AGORA2 Clostridioides difficile ATCC 9689: Propanoate metabolism
Organism: Clostridioides difficile ATCC 9689
14 reactions and 17 genes.

1. 2-Hydroxybutyrate:NAD+ Oxidoreductase, EC 1.1.1.27
   2-Hydroxybutyrate + NAD+ <=> 2-Oxobutanoate + H+ + NADH  (cytosol)
   Genes: M018_RS0112200 or M018_RS0100440 or KNZ77_RS10610 [WP_003433957.1]

2. 2-Oxobutanoate formate lyase, EC 2.3.1.54
   2-Oxobutanoate + CoA => Formate + Propanoyl-CoA  (cytosol)
   Genes: M018_RS0107275 or M018_RS0110975 or M018_RS0116700 or M018_RS0118330

3. 2-Methylcitrate Synthase, EC 2.3.3.5
   H2O + Oxaloacetate + Propanoyl-CoA => 2-methylcitrate(3-) + CoA + H+  (cytosol)

4. 2-methylcitrate dehydratase, EC 4.2.1.79
   2-methylcitrate(3-) => (Z)-but-2-ene-1,2,3-tricarboxylate + H2O  (cytosol)

5. 2-Methylisocitrate Dehydratase, EC 4.2.1.99
   (Z)-but-2-ene-1,2,3-tricarboxylate + H2O <=> (2S,3R)-3-hydroxybutane-1,2,3-tricarboxylate  (cytosol)

6. methylisocitrate lyase, EC 4.1.3.30
   (2S,3R)-3-hydroxybutane-1,2,3-tricarboxylate <=> Pyruvate + Succinate  (cytosol)

7. Malonyl CoA pyruvate carboxytransferase
   Malonyl-CoA + Pyruvate <=> Acetyl-CoA + Oxaloacetate  (cytosol)
   Genes: M018_RS0110810 or pyrB [WP_003434504.1]

8. S 2 Methyl 3 oxopropanoyl CoA pyruvate carboxyltransferase
   (S)-methylmalonyl-CoA(5-) + Pyruvate <=> Oxaloacetate + Propanoyl-CoA  (cytosol)
   Genes: M018_RS0110810 or pyrB [WP_003434504.1]

9. Propanoyl-CoA:acetyl-CoA C-acyltransferase
   choloyl-CoA(4-) + Propanoyl-CoA <=> 3alpha,7alpha,12alpha-trihydroxy-24-oxo-5beta-cholestan-26-oyl-CoA(4-) + CoA  (cytosol)
   Genes: M018_RS0108490

10. Phosphate acetyltransferase, EC 2.3.1.8
   phosphate + Propanoyl-CoA => CoA + Propanoyl phosphate  (cytosol)

11. Propionate kinase, EC 2.7.2.1
   ADP + Propanoyl phosphate <=> ATP + Propionate  (cytosol)
   Genes: KNZ77_RS05735 [WP_003438096.1] or M018_RS0107570

12. Acetoacetyl Coenzyme A:Acetate Coa-Transferase, EC 6.2.1.16
   Acetoacetate + ATP + CoA => Acetoacetyl-CoA + AMP + Diphosphate  (cytosol)
   Genes: unknown gene and M018_RS0104105

13. ATP:branched-chain-fatty-acid 1-phosphotransferase
   ATP + H+ + Isobutyrate, 2-Methylpropanoate <=> 2-Methylpropanoyl phosphate + ADP  (cytosol)
   Genes: dapG [WP_003438324.1] or WP_003424287.1

14. 3-Oxopropanoate:NADP+ oxidoreductase (decarboxylating, CoA-acetylating)
   CoA + 3-oxopropanoate + NADP+ <=> H+ + Malonyl-CoA + NADPH  (cytosol)
   Genes: M018_RS0118635 or KNZ77_RS16025 [WP_003422061.1]

Genes: M018_RS0112200, M018_RS0100440, KNZ77_RS10610, M018_RS0104105, dapG, WP_003424287.1, M018_RS0110810, pyrB, M018_RS0118635, KNZ77_RS16025, M018_RS0107275, M018_RS0110975, M018_RS0116700, M018_RS0118330, KNZ77_RS05735, M018_RS0107570, M018_RS0108490